One subsystem of AGORA2 Enterococcus faecium E1576, a genome-scale metabolic model of Enterococcus faecium E1576, version 2.01: 57 reactions and 26 genes.

1. CDP-glycerol polyglycerophosphate glycerophosphotransferase
   N-Acetyl-beta-D-mannosaminyl-1,4-N-acetyl-D- glucosaminyldiphosphoundecaprenol + 45 CDPglycerol <=> 45 CMP + 45 H+ + Prenol-45n teichoic acid  (cytosol)

2. D-alanine-polyphosphoribitol ligase
   45 D-alanine + 45 ATP + Prenol-45n teichoic acid => 45 AMP + 45 H2O + 45 Diphosphate + Prenol-45n teichoic acid-alanine substituted  (cytosol)
   Genes: (OIA_RS16135 or OIA_RS16130) and OIA_RS16115 and OIA_RS16125 and OIA_RS16120

3. Teichoic acid D-alanine substituted export
   Peptidoglycan polymer (n-1 subunits) + Prenol-45n teichoic acid-alanine substituted <=> glycerol teichoic acid (n=45), linked, D-ala substituted + Undecaprenyl phosphate  (cytosol)
   Genes: (OIA_RS14260 or OIA_RS15705) and OIA_RS15710

4. UDP-N-acetylglucosamine:undecaprenylphosphate N-acetylglucosamine -1-phosphate transferase, EC 2.7.8.33
   UDP-N-acetyl-alpha-D-glucosamine(2-) + Undecaprenyl phosphate => UMP + Undecaprenyl diphospho N-acetyl-glucosamine  (cytosol)
   Genes: OIA_RS15760

5. Minor teichoic acid synthesis (n=30)
   H2O + 30 UDP-N-acetyl-D-galactosamine(2-) + 30 UDPglucose <=> minor teichoic acid (acetylgalactosamine glucose phosphate, n=30) + 30 UDP + 30 UMP  (cytosol)

6. phospho-N-acetylmuramoyl-pentapeptide-transferase (gamma-glutamate), EC 2.7.8.13
   UDP-N-acetylmuramoyl-L-alanyl-gamma-D-glutamyl-L-lysyl-D-alanyl-D-alanine + Undecaprenyl phosphate => Undecaprenyl-diphospho-N-acetylmuramoyl-L-alanyl-gamma-D-glutamyl-L-lysyl-D-alanyl-D-alanine + UMP  (cytosol)
   Genes: OIA_RS15920

7. UDP-N-acetylglucosamine-N-acetylmuramyl-(pentapeptide)pyrophosphoryl-undecaprenol N-acetylglucosamine transferase, EC 2.4.1.227
   Undecaprenyl-diphospho-N-acetylmuramoyl-L-alanyl-gamma-D-glutamyl-L-lysyl-D-alanyl-D-alanine + UDP-N-acetyl-alpha-D-glucosamine(2-) => H+ + Undecaprenyl-diphospho-N-acetylmuramoyl-(N-acetylglucosamine)-L-alanyl-gamma-D-glutamyl-L-lysyl-D-alanyl-D-alanine + UDP  (cytosol)
   Genes: OIA_RS15910

8. glutamine synthetase (uaaGgla), EC 6.3.1.2
   ATP + Ammonium + Undecaprenyl-diphospho-N-acetylmuramoyl-(N-acetylglucosamine)-L-alanyl-gamma-D-glutamyl-L-lysyl-D-alanyl-D-alanine => ADP + H+ + phosphate + Undecaprenyl-diphospho-N-acetylmuramoyl-(N-acetylglucosamine)-L-alanyl-D-isoglutaminyl-L-lysyl-D-alanyl-D-alanine  (cytosol)
   Genes: OIA_RS16295

9. phospho-N-acetylmuramoyl-pentapeptide-transferase (meso-2,6-diaminopimelate), EC 2.7.8.13
   Undecaprenyl phosphate + UDP-N-acetylmuramoyl-L-alanyl-D-glutamyl-meso-2,6-diaminopimeloyl-D-alanyl-D-alanine => Undecaprenyl-diphospho-N-acetylmuramoyl-L-alanyl-D-glutamyl-meso-2,6-diaminopimeloyl-D-alanyl-D-alanine + UMP  (cytosol)
   Genes: OIA_RS15920

10. UDP-N-acetylglucosamine-N-acetylmuramyl-(pentapeptide)pyrophosphoryl-undecaprenol N-acetylglucosamine transferase, EC 2.4.1.227
   UDP-N-acetyl-alpha-D-glucosamine(2-) + Undecaprenyl-diphospho-N-acetylmuramoyl-L-alanyl-D-glutamyl-meso-2,6-diaminopimeloyl-D-alanyl-D-alanine => H+ + Undecaprenyl-diphospho-N-acetylmuramoyl-(N-acetylglucosamine)-L-ala-D-glu-meso-2,6-diaminopimeloyl-D-ala-D-ala + UDP  (cytosol)
   Genes: OIA_RS15910

11. glutamine synthetase (uaagmda), EC 6.3.1.2
   ATP + Ammonium + Undecaprenyl-diphospho-N-acetylmuramoyl-(N-acetylglucosamine)-L-ala-D-glu-meso-2,6-diaminopimeloyl-D-ala-D-ala => ADP + H+ + phosphate + Undecaprenyl-diphospho-N-acetylmuramoyl-(N-acetylglucosamine)-L-alanyl-D-glutaminyl-meso-2,6-diaminopimeloyl-D-alanyl-D-alanine  (cytosol)
   Genes: OIA_RS16295

12. Peptidoglycan subunit synthesis
   Peptidoglycan polymer (n-1 subunits) + H+ + Undecaprenyl-diphospho-N-acetylmuramoyl-(N-acetylglucosamine)-L-ala-D-glu-meso-2,6-diaminopimeloyl-D-ala-D-ala => Peptidoglycan polymer (n subunits) + CO2 + Undecaprenyl diphosphate  (cytosol)
   Genes: OIA_RS06930 or OIA_RS13540 or OIA_RS18055

13. undecaprenyl-diphosphatase, EC 3.6.1.27
   H2O + Undecaprenyl diphosphate => H+ + phosphate + Undecaprenyl phosphate  (cytosol)
   Genes: OIA_RS13165

14. Teichoic acid glucose substituted export
   Peptidoglycan polymer (n-1 subunits) + Prenol-45n teichoic acid-glucose substituted <=> glycerol teichoic acid (n=45), linked, glucose substituted + Undecaprenyl phosphate  (cytosol)
   Genes: OIA_RS15710 and (OIA_RS15705 or OIA_RS14260)

15. Teichoic acid unsubstituted export
   Peptidoglycan polymer (n-1 subunits) + Prenol-45n teichoic acid <=> glycerol teichoic acid (n=45), linked, unsubstituted + Undecaprenyl phosphate  (cytosol)
   Genes: (OIA_RS15705 or OIA_RS14260) and OIA_RS15710

16. Polyglycerol-phosphate alpha-glucosyltransferase
   Prenol-45n teichoic acid + 45 UDPglucose <=> 45 H+ + Prenol-45n teichoic acid-glucose substituted + 45 UDP  (cytosol)

17. glucosamine-1-phosphate N-acetyltransferase, EC 2.3.1.157
   Acetyl-CoA + D-Glucosamine 1-phosphate => N-Acetyl-D-glucosamine 1-phosphate + CoA + H+  (cytosol)
   Genes: 1138899.3.2178_5_4.peg

18. glutamine synthetase (uaaAgld), EC 6.3.1.2
   ATP + Ammonium + Undecaprenyl-diphospho-N-acetylmuramoyl-(N-acetylglucosamine)-L-alanyl-D-glutamyl-L-lysyl-D-alanyl-D-alanine => ADP + H+ + phosphate + Undecaprenyl-diphospho-N-acetylmuramoyl-(N-acetylglucosamine)-L-alanyl-D-glutaminyl-L-lysyl-D-alanyl-D-alanine  (cytosol)
   Genes: OIA_RS16295

19. Hexadecanoyl(palmitoyl)-glycerol-3-phosphate O-acyltransferase
   Glycerol 3-phosphate + fa6coa,Iso-C16:0 CoA Isohexadecanoyl-CoA <=> 1-hexadecanoyl-sn-glycerol 3-phosphate + CoA  (cytosol)
   Genes: OIA_RS10170 and OIA_RS12660

20. isoheptadecanoyl-UDP-glucosyltransferase (monoglucosyl)
   1,2-Diisoheptadecanoyl-sn-glycerol + UDPglucose <=> H+ + Monoglucosyl-1,2 diisoheptadecanoylglycerol + UDP  (cytosol)

21. isoheptadecanoyl-UDP-glucosyltransferase (diglucosyl)
   Monoglucosyl-1,2 diisoheptadecanoylglycerol + UDPglucose <=> Diglucosyl-1,2 diisoheptadecanoylglycerol + H+ + UDP  (cytosol)

22. isoheptadecanoyl-lipoteichoic acid synthesis (n=24), linked, unsubstituted, EC 2.7.8.12
   24 CDPglycerol + Diglucosyl-1,2 diisoheptadecanoylglycerol <=> 24 CMP + 24 H+ + Isoheptadecanoyllipoteichoic acid (n=24), linked, unsubstituted  (cytosol)

23. Isoheptadecanoyl-lipoteichoic acid synthesis n=24 linked glucose substituted
   Isoheptadecanoyllipoteichoic acid (n=24), linked, unsubstituted + 24 UDPglucose <=> 24 H+ + Isoheptadecanoyllipoteichoic acid (n=24), linked, glucose substituted + 24 UDP  (cytosol)

24. Isoheptadecanoyl-lipoteichoic acid synthesis n=24 unlinked D-alanine substituted
   24 D-alanine + 24 ATP + Isoheptadecanoyllipoteichoic acid (n=24), linked, unsubstituted => 24 AMP + 24 H2O + Isoheptadecanoyllipoteichoic acid (n=24), linked, D-alanine substituted + 24 Diphosphate  (cytosol)
   Genes: OIA_RS16115

25. isoheptadecanoyl-lipoteichoic acid synthesis (n=24), linked, N-acetylglucosamine substituted, EC 2.7.8.-
   Isoheptadecanoyllipoteichoic acid (n=24), linked, unsubstituted + 24 UDP-N-acetyl-alpha-D-glucosamine(2-) <=> 24 H+ + Isoheptadecanoyllipoteichoic acid (n=24), linked, N-acetyl-D-glucosamine + 24 UDP  (cytosol)
   Genes: OIA_RS15760

26. phosphoglucosamine mutase, EC 5.4.2.10
   D-Glucosamine 1-phosphate <=> D-Glucosamine 6-phosphate  (cytosol)
   Genes: 1138899.3.2371_3.peg or 1138899.3.494_3.peg

27. Stearoyl-glycerol-3-phosphate O-acyltransferase
   Glycerol 3-phosphate + Stearoyl-CoA (n-C18:0CoA) => 1-octadecanoyl-sn-glycerol 3-phosphate + CoA  (cytosol)
   Genes: OIA_RS10170 and OIA_RS12660

28. Stearoyl-UDP-glucosyltransferase monoglucosyl
   1,2-Diacyl-sn-glycerol (dioctadecanoyl, n-C18:0) + UDPglucose => H+ + Monoglucosyl-1,2 distearoylglycerol + UDP  (cytosol)

29. Stearoyl-UDP-glucosyltransferase diglucosyl
   Monoglucosyl-1,2 distearoylglycerol + UDPglucose => Diglucosyl-1,2 distearoylglycerol + H+ + UDP  (cytosol)

30. stearoyl-lipoteichoic acid synthesis (n=24), linked, unsubstituted, EC 2.7.8.12
   24 CDPglycerol + Diglucosyl-1,2 distearoylglycerol <=> 24 CMP + 24 H+ + Stearoyllipoteichoic acid (n=24), linked, unsubstituted  (cytosol)

31. Stearoyl-lipoteichoic acsd synthesis n=24 linked glucose substituted
   Stearoyllipoteichoic acid (n=24), linked, unsubstituted + 24 UDPglucose <=> 24 H+ + Stearoyllipoteichoic acid (n=24), linked, glucose substituted + 24 UDP  (cytosol)

32. Stearoyl-lipoteichoic acid synthesis n=24 unlinked D-alanine substituted
   24 D-alanine + 24 ATP + Stearoyllipoteichoic acid (n=24), linked, unsubstituted => 24 AMP + 24 H2O + 24 Diphosphate + Stearoyllipoteichoic acid (n=24), linked, D-alanine substituted  (cytosol)
   Genes: OIA_RS16115

33. stearoyl-lipoteichoic acid synthesis (n=24), linked, N-acetylglucosamine substituted, EC 2.7.8.-
   Stearoyllipoteichoic acid (n=24), linked, unsubstituted + 24 UDP-N-acetyl-alpha-D-glucosamine(2-) <=> 24 H+ + Stearoyllipoteichoic acid (n=24), linked, N-acetyl-D-glucosamine + 24 UDP  (cytosol)
   Genes: OIA_RS15760

34. Tetradecanoyl-CoA(myristoyl)-glycerol-3-phosphate O-acyltransferase
   Glycerol 3-phosphate + Tetradecanoyl-CoA (n-C14:0CoA) <=> 1-tetradecanoyl-sn-glycerol 3-phosphate + CoA  (cytosol)
   Genes: OIA_RS10170 and OIA_RS12660

35. DTDP-4-Dehydrorhamnose 3, 5-Epimerase, EC 5.1.3.13
   dTDP-4-dehydro-6-deoxy-alpha-D-glucose(2-) => dTDP-4-dehydro-6-deoxy-L-mannose(2-)  (cytosol)
   Genes: OIA_RS15735

36. anteisoheptadecanoyl-lipoteichoic acid synthesis (n=24), linked, unsubstituted, EC 2.7.8.12
   24 CDPglycerol + Diglucosyl-1,2 dianteisoheptadecanoylglycerol <=> Anteisoheptadecanoyllipoteichoic acid (n=24), linked, unsubstituted + 24 CMP + 24 H+  (cytosol)

37. Anteisoheptadecanoyl-lipoteichoic acid synthesis n=24 linked glucose substituted
   Anteisoheptadecanoyllipoteichoic acid (n=24), linked, unsubstituted + 24 UDPglucose <=> Anteisoheptadecanoyllipoteichoic acid (n=24), linked, glucose substituted + 24 H+ + 24 UDP  (cytosol)

38. Anteisoheptadecanoyl-lipoteichoic acid synthesis n=24 unlinked D-alanine substituted
   Anteisoheptadecanoyllipoteichoic acid (n=24), linked, unsubstituted + 24 D-alanine + 24 ATP => Anteisoheptadecanoyllipoteichoic acid (n=24), linked, D-alanine substituted + 24 AMP + 24 H2O + 24 Diphosphate  (cytosol)
   Genes: OIA_RS16115

39. anteisoheptadecanoyl-lipoteichoic acid synthesis (n=24), linked, N-acetylglucosamine substituted, EC 2.7.8.-
   Anteisoheptadecanoyllipoteichoic acid (n=24), linked, unsubstituted + 24 UDP-N-acetyl-alpha-D-glucosamine(2-) <=> Anteisoheptadecanoyllipoteichoic acid (n=24), linked, N-acetyl-D-glucosamine + 24 H+ + 24 UDP  (cytosol)
   Genes: OIA_RS15760

40. Myristoyl-lipoteichoic acid synthesis n=24 unlinked D-alanine substituted
   24 D-alanine + 24 ATP + Myristoyllipoteichoic acid (n=24), linked, unsubstituted => 24 AMP + 24 H2O + Myristoyllipoteichoic acid (n=24), linked, D-alanine substituted + 24 Diphosphate  (cytosol)
   Genes: OIA_RS16115

41. Palmitoyl-lipoteichoic acid synthesis n=24 unlinked D-alanine substituted
   24 D-alanine + 24 ATP + Palmitoyllipoteichoic acid (n=24), linked, unsubstituted => 24 AMP + 24 H2O + Palmitoyllipoteichoic acid (n=24), linked, D-alanine substituted + 24 Diphosphate  (cytosol)
   Genes: OIA_RS16115

42. Anteisopentadecanoyl-lipoteichoic acid synthesis n=24 unlinked D-alanine substituted
   Anteisopentadecanoyllipoteichoic acid (n=24), linked, unsubstituted + 24 D-alanine + 24 ATP => Anteisopentadecanoyllipoteichoic acid (n=24), linked, D-alanine substituted + 24 AMP + 24 H2O + 24 Diphosphate  (cytosol)
   Genes: OIA_RS16115

43. Isotetradecanoyl-lipoteichoic acid synthesis n=24 unlinked D-alanine substituted
   24 D-alanine + 24 ATP + Isotetradecanoyllipoteichoic acid (n=24), linked, unsubstituted => 24 AMP + 24 H2O + Isotetradecanoyllipoteichoic acid (n=24), linked, D-alanine substituted + 24 Diphosphate  (cytosol)
   Genes: OIA_RS16115

44. Isopentadecanoyl-lipoteichoic acid synthesis n=24 unlinked D-alanine substituted
   24 D-alanine + 24 ATP + Isopentadecanoyllipoteichoic acid (n=24), linked, unsubstituted => 24 AMP + 24 H2O + Isopentadecanoyllipoteichoic acid (n=24), linked, D-alanine substituted + 24 Diphosphate  (cytosol)
   Genes: OIA_RS16115

45. Isohexadecanoyl-lipoteichoic acid synthesis n=24 unlinked D-alanine substituted
   24 D-alanine + 24 ATP + Isohexadecanoyllipoteichoic acid (n=24), linked, unsubstituted => 24 AMP + 24 H2O + Isohexadecanoyllipoteichoic acid (n=24), linked, D-alanine substituted + 24 Diphosphate  (cytosol)
   Genes: OIA_RS16115

46. myristoyl-lipoteichoic acid synthesis (n=24), linked, N-acetylglucosamine substituted, EC 2.7.8.-
   Myristoyllipoteichoic acid (n=24), linked, unsubstituted + 24 UDP-N-acetyl-alpha-D-glucosamine(2-) <=> 24 H+ + Myristoyllipoteichoic acid (n=24), linked, N-acetyl-D-glucosamine + 24 UDP  (cytosol)
   Genes: OIA_RS15760

47. palmitoyl-lipoteichoic acid synthesis (n=24), linked, N-acetylglucosamine substituted, EC 2.7.8.-
   Palmitoyllipoteichoic acid (n=24), linked, unsubstituted + 24 UDP-N-acetyl-alpha-D-glucosamine(2-) <=> 24 H+ + Palmitoyllipoteichoic acid (n=24), linked, N-acetyl-D-glucosamine + 24 UDP  (cytosol)
   Genes: OIA_RS15760

48. anteisopentadecanoyl-lipoteichoic acid synthesis (n=24), linked, N-acetylglucosamine substituted, EC 2.7.8.-
   Anteisopentadecanoyllipoteichoic acid (n=24), linked, unsubstituted + 24 UDP-N-acetyl-alpha-D-glucosamine(2-) <=> Anteisopentadecanoyllipoteichoic acid (n=24), linked, N-acetyl-D-glucosamine + 24 H+ + 24 UDP  (cytosol)
   Genes: OIA_RS15760

49. isotetradecanoyl-lipoteichoic acid synthesis (n=24), linked, N-acetylglucosamine substituted, EC 2.7.8.-
   Isotetradecanoyllipoteichoic acid (n=24), linked, unsubstituted + 24 UDP-N-acetyl-alpha-D-glucosamine(2-) <=> 24 H+ + Isotetradecanoyllipoteichoic acid (n=24), linked, N-acetyl-D-glucosamine + 24 UDP  (cytosol)
   Genes: OIA_RS15760

50. isopentadecanoyl-lipoteichoic acid synthesis (n=24), linked, N-acetylglucosamine substituted, EC 2.7.8.-
   Isopentadecanoyllipoteichoic acid (n=24), linked, unsubstituted + 24 UDP-N-acetyl-alpha-D-glucosamine(2-) <=> 24 H+ + Isopentadecanoyllipoteichoic acid (n=24), linked, N-acetyl-D-glucosamine + 24 UDP  (cytosol)
   Genes: OIA_RS15760

51. isohexadecanoyl-lipoteichoic acid synthesis (n=24), linked, N-acetylglucosamine substituted, EC 2.7.8.-
   Isohexadecanoyllipoteichoic acid (n=24), linked, unsubstituted + 24 UDP-N-acetyl-alpha-D-glucosamine(2-) <=> 24 H+ + Isohexadecanoyllipoteichoic acid (n=24), linked, N-acetyl-D-glucosamine + 24 UDP  (cytosol)
   Genes: OIA_RS15760

52. UDP-N-acetylenolpyruvoylglucosamine reductase, EC 1.1.1.158
   H+ + NADPH + UDP-N-acetyl-3-O-(1-carboxyvinyl)-D-glucosamine => NADP+ + UDP-N-acetylmuramate  (cytosol)
   Genes: OIA_RS06170

53. UDP-N-acetylmuramoyl-L-alanine synthetase, EC 6.3.2.8
   L-alanine + ATP + UDP-N-acetylmuramate => ADP + H+ + phosphate + UDP-N-acetylmuramoyl-L-alanine  (cytosol)
   Genes: OIA_RS08425

54. UDP-N-acetylmuramoyl-L-alanyl-D-glutamate synthetase, EC 6.3.2.9
   ATP + D-Glutamate + UDP-N-acetylmuramoyl-L-alanine => ADP + H+ + phosphate + UDP-N-acetylmuramoyl-L-alanyl-D-glutamate  (cytosol)
   Genes: OIA_RS15915

55. UDP-N-acetylmuramoyl-L-alanyl-D-glutamyl-meso-2,6-diaminopimelate synthetase, EC 6.3.2.13
   meso-2,6-Diaminoheptanedioate + ATP + UDP-N-acetylmuramoyl-L-alanyl-D-glutamate => ADP + H+ + phosphate + UDP-N-acetylmuramoyl-L-alanyl-D-gamma-glutamyl-meso-2,6-diaminopimelate  (cytosol)

56. UDP-N-acetylmuramoyl-L-alanyl-D-glutamyl-meso-2,6-diaminopimeloyl-D-alanyl-D-alanine synthetase, EC 6.3.2.15
   D-Alanyl-D-alanine + ATP + UDP-N-acetylmuramoyl-L-alanyl-D-gamma-glutamyl-meso-2,6-diaminopimelate => ADP + H+ + phosphate + UDP-N-acetylmuramoyl-L-alanyl-D-glutamyl-meso-2,6-diaminopimeloyl-D-alanyl-D-alanine  (cytosol)

57. Undecaprenyl diphosphate synthase, EC 2.5.1.31
   Farnesyl diphosphate + 8 Isopentenyl diphosphate => 8 Diphosphate + Undecaprenyl diphosphate  (cytosol)
   Genes: OIA_RS07885

Genes: OIA_RS15760, OIA_RS16135, OIA_RS16130, OIA_RS16115, OIA_RS16125, OIA_RS16120, 1138899.3.2178_5_4.peg, OIA_RS16295, OIA_RS10170, OIA_RS12660, OIA_RS15920, OIA_RS06930, OIA_RS13540, OIA_RS18055, 1138899.3.2371_3.peg, 1138899.3.494_3.peg, OIA_RS15735, OIA_RS14260, OIA_RS15705, OIA_RS15710, OIA_RS15910, OIA_RS15915, OIA_RS08425, OIA_RS06170, OIA_RS13165, OIA_RS07885

Subsystem: Cell wall biosynthesis